Generated by homology with MetaCyc database (JunGeng/Microbiota-D3): sucrose biosynthesis I (from photosynthesis)
Organism: Fusobacterium periodonticum
4 reactions and 5 genes.

1. glyceraldehyde-3-phosphate dehydrogenase;NAD-dependent glyceraldehyde-3-phosphate dehydrogenase;NAD+-dependent glyceraldehyde-3-phosphate dehydrogenase;glyceraldehyde 3-phosphate dehydrogenase (GAPOXNPHOSPHN-RXN), EC 1.2.1.12
   D-glyceraldehyde 3-phosphate + NAD+ + phosphate <=> 3-phospho-D-glyceroyl-phosphate + NADH + H+  (system)
   Genes: WP_005967316.1

2. phosphoglycerate kinase;3-phosphoglycerate kinase (PHOSGLYPHOS-RXN), EC 2.7.2.3
   ATP + 3-phospho-D-glycerate <=> ADP + 3-phospho-D-glyceroyl-phosphate  (system)
   Genes: WP_008794624.1 or WP_008794806.1

3. fructose-1,6-bisphosphatase;fructose 1,6-bisphosphatase;fructose-1,6-biphosphate phosphatase (F16BDEPHOS-RXN), EC 3.1.3.11
   beta-D-fructose 1,6-bisphosphate + H2O => beta-D-fructofuranose 6-phosphate + phosphate  (system)
   Genes: WP_008793447.1

4. phosphohexose isomerase;phosphoglucose isomerase;glucose-6-phosphate isomerase;Glucose-6-phosphate isomerase;glucose 6-phosphate isomerase (PGLUCISOM-RXN), EC 5.3.1.9
   D-glucose-6-phosphate <=> beta-D-fructofuranose 6-phosphate  (system)
   Genes: WP_008793896.1

Genes: WP_005967316.1, WP_008793447.1, WP_008794624.1, WP_008794806.1, WP_008793896.1